Squalene and cholesterol synthesis in Escherichia coli B354
Subsystem of AGORA2 Escherichia coli B354, a genome-scale metabolic model of Escherichia coli B354, version 2.01. It holds 4 reactions and 7 genes.

1. Diphosphomevalonate Decarboxylase, Cytosol
   (R)-5-Diphosphomevalonate + ATP → ADP + CO2 + Isopentenyl diphosphate + phosphate  (cytosol)
   Genes: WP_000137634.1

2. Isopentenyl-Diphosphate D-Isomerase, EC 5.3.3.2
   Isopentenyl diphosphate ⇌ Dimethylallyl diphosphate  (cytosol)
   Genes: WP_001192789.1 or ECEG_RS05570

3. (2E,6E)-farnesyl-diphosphate diphosphate-lyase(alpha-farnesene-forming)
   Farnesyl diphosphate ⇌ alpha-Farnesene + Diphosphate  (cytosol)
   Genes: ECEG_RS08995 or WP_001297933.1

4. Mevalonate Kinase (ATP) Cytosol
   ATP + (R)-mevalonate → (R)-5-phosphonatomevalonate(3-) + ADP + H+  (cytosol)
   Genes: ECEG_RS08625 or WP_001219315.1